One subsystem of AGORA2 Salmonella enterica subsp enterica serovar Enteritidis str 648898 4 5, a genome-scale metabolic model of Salmonella enterica subsp enterica serovar Enteritidis str 648898 4 5, version 2.01: 9 reactions and 14 genes.

reaction | equation | compartment | EC | gene rule | PMID
2-Dehydro-3-deoxy-L-arabinonate hydro-lyase | 2-Dehydro-3-deoxy-L-pentonate → 2,5-Dioxopentanoate + Water | cytosol | 4.2.1.43 | SEEE9845_RS31200 or WP_000048160.1 | -
L-ascorbate 6-phosphate lactonase | L-ascorbate-6-phosphate + Water → 3-keto-L-gulonate-6-phosphate + proton | cytosol | 3.1.1.- | SEEE9845_RS38925 | -
galactarate dehydratase | D-Galactarate → 5-Dehydro-4-deoxy-D-glucarate + Water | cytosol | 4.2.1.42 | (WP_000739136.1 or SEEE9845_RS30085) or (SEEE9845_RS31290 or WP_000822143.1 or SEEE9845_RS34770) | -
5-Dehydro-4-deoxy-D-glucarate hydro-lyase (decarboxylating), irreversible | 5-Dehydro-4-deoxy-D-glucarate + proton → 2,5-Dioxopentanoate + Carbon dioxide + Water | cytosol | - | WP_000565913.1 | -
5-dehydro-4-deoxyglucarate aldolase | 5-Dehydro-4-deoxy-D-glucarate → 2-Hydroxy-3-oxopropanoate + Pyruvate | cytosol | 4.1.2.20 | SEEE9845_RS30080 | -
2-dehydro-3-deoxyglucarate aldolase (EC 4.1.2.20) | 2-Hydroxy-3-oxopropanoate + Pyruvate ⇌ 2-Dehydro-3-deoxy-D-glucarate | cytosol | 4.1.2.20 | SEEE9845_RS30080 | -
glucarate dehydratase | D-glucarate(2-) → 5-Dehydro-4-deoxy-D-glucarate + Water | cytosol | 4.2.1.40 | SEEE9845_RS36265 or WP_000107113.1 or WP_071527107.1 | -
D-glucarate hydro-lyase | D-glucarate(2-) → 2-Dehydro-3-deoxy-D-glucarate + Water | cytosol | 4.2.1.40 | WP_071527107.1 or WP_000107113.1 or SEEE9845_RS36265 | -
L-Gulono-1,4-lactone lactonohydrolase | L-gulono-1,4-lactone + Water ⇌ L-gulonate + proton | cytosol | - | WP_000560527.1 | -

Genes: SEEE9845_RS31200, WP_000048160.1, SEEE9845_RS30080, SEEE9845_RS38925, WP_000565913.1, WP_000739136.1, SEEE9845_RS30085, SEEE9845_RS31290, WP_000822143.1, SEEE9845_RS34770, SEEE9845_RS36265, WP_000107113.1, WP_071527107.1, WP_000560527.1

Subsystem: Ascorbate and aldarate metabolism